Reactions with no subsystem in an organism or community that the file does not name
Subsystem of universe_gramneg (cdanielmachado/carveme), a genome-scale metabolic model of an organism or community that the file does not name. It holds 101 reactions.

reaction | equation | compartment | EC | gene rule | PMID
AALDH: Aryl alcohol dehydrogenase | NADH + Phenylacetaldehyde <=> NAD+ + Phenylethyl alcohol | cytosol | - | - | -
ACOAD4: Acyl-CoA dehydrogenase (decanoyl-CoA) | Decanoyl-CoA (n-C10:0CoA) + NAD+ => Trans-Dec-2-enoyl-CoA + H+ + NADH | cytosol | 1.3.99.3 | - | -
ACOAD5: Acyl-CoA dehydrogenase (dodecanoyl-CoA) | Dodecanoyl-CoA (n-C12:0CoA) + NAD+ => Trans-Dodec-2-enoyl-CoA + H+ + NADH | cytosol | - | - | -
ACONTa_1: Aconitase I | Citrate <=> Cis-Aconitate + H2O | cytosol | - | - | -
ACONTb_1: Aconitase II | Cis-Aconitate + H2O <=> Isocitrate | cytosol | - | - | -
ADPDS: Acetyl diaminopimelate deacetylase | N6 Acetyl LL 2 6 diaminoheptanedioate + H2O + H+ => LL-2,6-Diaminoheptanedioate + Acetate | cytosol | - | - | -
METB2: Metb1 (rev) | O Acetyl L homoserine + L-Cysteine <=> Acetate + L-Cystathionine + H+ | cytosol | - | - | -
AHMMPS2: Phosphomethylpyrimidine synthase | 5-amino-1-(5-phospho-D-ribosyl)imidazole + S-Adenosyl-L-methionine => 4-Amino-2-methyl-5-phosphomethylpyrimidine + Carbon monoxide + 5'-Deoxyadenosine + Formate + H+ + L-Methionine | cytosol | - | - | -
AHMMPDPT: 4-amino-5-hydroxymethyl-2-methylpyrimidine 5-phosphotransferase (ATP) | 4-Amino-2-methyl-5-phosphomethylpyrimidine + ATP => 2-Methyl-4-amino-5-hydroxymethylpyrimidine diphosphate + ADP + H+ | cytosol | - | - | -
Growth: Biomass reaction | 0.000223 10-Formyltetrahydrofolate [cytosol] + 0.513689 L-Alanine [cytosol] + 0.000223 S-Adenosyl-L-methionine [cytosol] + 0.295792 L-Arginine [cytosol] + 0.241055 L-Asparagine [cytosol] + 0.241055 L-Aspartate [cytosol] + 54.1248 ATP [cytosol] + 0.005205 Calcium [cytosol] + 0.005205 Chloride [cytosol] + 0.000576 CoA [cytosol] + 0.0001 Co2+ [cytosol] + 0.133508 CTP [cytosol] + 0.000709 Copper [cytosol] + 0.09158 L-Cysteine [cytosol] + 0.026166 DATP [cytosol] + 0.027017 DCTP [cytosol] + 0.027017 DGTP [cytosol] + 0.026166 DTTP [cytosol] + 0.000223 FAD [cytosol] + 0.006715 Fe2+ [cytosol] + 0.007808 Iron (Fe3+) [cytosol] + 0.26316 L-Glutamine [cytosol] + 0.26316 L-Glutamate [cytosol] + 0.612638 Glycine [cytosol] + 0.215096 GTP [cytosol] + 48.6015 H2O [cytosol] + 0.094738 L-Histidine [cytosol] + 0.290529 L-Isoleucine [cytosol] + 0.195193 Potassium [cytosol] + 0.019456 KDO(2)-lipid IV(A) [periplasm] + 0.450531 L-Leucine [cytosol] + 0.343161 L-Lysine [cytosol] + 0.153686 L-Methionine [cytosol] + 0.008675 Magnesium [cytosol] + 0.000223 5,10-Methylenetetrahydrofolate [cytosol] + 0.000691 Manganese [cytosol] + 0.0001 Menaquinol 8 [cytosol] + 0.013894 Two disacharide linked murein units, pentapeptide crosslinked tetrapeptide (A2pm->D-ala) (middle of chain) [periplasm] + 0.001831 NAD+ [cytosol] + 0.000447 NADP+ [cytosol] + 0.017868 Phosphatidylethanolamine (dihexadecanoyl, n-C16:0) [cytosol] + 0.045946 Phosphatidylethanolamine (dihexadecanoyl, n-C16:0) [periplasm] + 0.054154 Phosphatidylethanolamine (dihexadec-9enoyl, n-C16:1) [cytosol] + 0.02106 Phosphatidylethanolamine (dihexadec-9enoyl, n-C16:1) [periplasm] + 0.185265 L-Phenylalanine [cytosol] + 0.000223 Protoheme [cytosol] + 0.221055 L-Proline [cytosol] + 0.000223 Pyridoxal 5'-phosphate [cytosol] + 0.000223 Riboflavin C17H20N4O6 [cytosol] + 0.215792 L-Serine [cytosol] + 0.000223 Siroheme [cytosol] + 0.004338 Sulfate [cytosol] + 0.000223 5,6,7,8-Tetrahydrofolate [cytosol] + 0.000223 Thiamine diphosphate [cytosol] + 0.253687 L-Threonine [cytosol] + 0.056843 L-Tryptophan [cytosol] + 0.137896 L-Tyrosine [cytosol] + 0.144104 UTP [cytosol] + 0.423162 L-Valine [cytosol] + 0.000341 Zinc [cytosol] => 53.95 ADP [cytosol] + 53.95 H+ [cytosol] + 53.9457 Phosphate [cytosol] + 0.773903 Diphosphate [cytosol] | several | - | - | -
AIRCra: Phosphoribosylaminoimidazole carboxylase | 5-amino-1-(5-phospho-D-ribosyl)imidazole + ATP + CO2 + H2O => 5-Carboxyamino-1-(5-phospho-D-ribosyl)imidazole + ADP + 2 H+ + Phosphate | cytosol | - | - | -
AIRCrb: Phosphoribosylaminoimidazole carboxymutase | 5-Carboxyamino-1-(5-phospho-D-ribosyl)imidazole => 5-amino-1-(5-phospho-D-ribosyl)imidazole-4-carboxylate | cytosol | - | - | -
ALCD4y: Alcohol dehydrogenase (butanol) NADP depnedent | Butanol + NADP+ => Butanal + H+ + NADPH | cytosol | 1.1.1.-, 1.1.1.1, 1.1.1.188, 1.1.1.2, 1.1.1.21 | - | -
ALCDpp: Alcohol dehydrogenase  forward rxn  ethanol   acetaldehyde | Ethanol + Pyrroloquinoline-quinone => Acetaldehyde + Reduced pyrroloquinoline-quinone | periplasm | - | - | -
AMPD2: AMP deaminase | AMP + H2O => IMP + Ammonia | cytosol | - | - | -
ANSN: Anthranilate synthase (NH3) | Chorismate + Ammonia => Anthranilate + H2O + Pyruvate | cytosol | - | - | -
ACLSa_1: Pyruvate acetaldehydetransferase (decarboxylating) | 2 H+ + Pyruvate + Thiamine diphosphate => 2-(alpha-Hydroxyethyl)thiamine diphosphate + CO2 | cytosol | - | - | -
ACHBS2: 2-aceto-2-hydroxybutanoate synthase | 2-(alpha-Hydroxyethyl)thiamine diphosphate + 2-Oxobutanoate => (S)-2-Aceto-2-hydroxybutanoate + H+ + Thiamine diphosphate | cytosol | - | - | -
PDC | 2-(alpha-Hydroxyethyl)thiamine diphosphate <=> Acetaldehyde + Thiamine diphosphate | cytosol | - | - | -
ACLSb_1: Acetolactate synthase | 2-(alpha-Hydroxyethyl)thiamine diphosphate + Pyruvate => (S)-2-Acetolactate + H+ + Thiamine diphosphate | cytosol | - | - | -
ALAD_L2: L-alanine dehydrogenase | 2 H+ + NADH + Ammonia + Pyruvate => L-Alanine + H2O + NAD+ | cytosol | - | - | -
ARGDI_1: Arginine deiminase | L-Arginine + H2O => L-Citrulline + H+ + Ammonia | cytosol | - | - | -
ASNN_1: L-asparaginase | L-Asparagine + H2O => L-Aspartate + H+ + Ammonia | cytosol | - | - | -
ASPO5_2: L-aspartate oxidase (deaminating; oxaloacetate) | L-Aspartate + H2O + O2 => Hydrogen peroxide + H+ + Ammonia + Oxaloacetate | cytosol | - | - | -
CATpp: Catalase  periplasm | 2 Hydrogen peroxide => 2 H2O + O2 | periplasm | - | - | -
CBMK4: Carbamate kinase | ATP + CO2 + Ammonia => ADP + Carbamoyl phosphate + H+ | cytosol | - | - | -
CMLDC: 4 carboxymuconolactone decarboxylase | 4-Carboxymuconolactone + H+ => 5-Oxo-4,5-dihydrofuran-2-acetate + CO2 | cytosol | 4.1.1.44 | - | -
CRTNh: Creatinine amidohydrolase | Creatinine + H2O => Creatine cytosol | cytosol | 3.5.2.10 | - | -
CSND_1: Cytosine deaminase | Cytosine + H2O => Ammonia + Uracil | cytosol | - | - | -
CYNTAH_1: Cyanate aminohydrolase | Cyanate + 2 H+ + Bicarbonate => 2 CO2 + Ammonia | cytosol | - | - | -
CYSLY3: Cysteine lyase (nadph) | L-Cysteine + H+ + NADPH => L-Alanine + Hydrogen sulfide + NADP+ | cytosol | - | - | -
DCMPDA_1: DCMP deaminase | DCMP + H2O => DUMP + Ammonia | cytosol | - | - | -
DCTPD_1: DCTP deaminase | DCTP + H2O => DUTP + Ammonia | cytosol | - | - | -
DHMPTRx: Dihydromonapterin reductase | Dihydromonapterin + H+ + NADH => NAD+ + Tetrahydromonapterin | cytosol | - | - | -
DHPPDA_2: Diaminohydroxyphosphoribosylaminopyrimidine deaminase | 2 5 Diamino 6 hydroxy 4 5 phosphoribosylamino pyrimidine + H2O => 5-Amino-6-(5'-phosphoribosylamino)uracil + Ammonia | cytosol | - | - | -
E4POR1: D-erythrose 4-phosphate oxidoreductase (NAD) | D-Erythrose 4-phosphate + H2O + NAD+ => 4-Phospho-D-erythronate + 2 H+ + NADH | cytosol | - | - | -
4PEOR: 4-phospho-D-erythronate 2-oxidoreductase (NAD) | 4-Phospho-D-erythronate + NAD+ => 2-Oxo-3-hydroxy-4-phosphobutanoate + H+ + NADH | cytosol | - | - | -
PHTHAT: O-Phospho-4-hydroxy-L-threonine aminotransferase | 2-Oxoglutarate + O-Phospho-4-hydroxy-L-threonine <=> 2-Oxo-3-hydroxy-4-phosphobutanoate + L-Glutamate | cytosol | - | - | -
GLNS_1: Glutamine synthetase | ATP + L-Glutamate + Ammonia => ADP + L-Glutamine + Phosphate | cytosol | - | - | -
GLUN_1: Glutaminase | L-Glutamine + H2O => L-Glutamate + H+ + Ammonia | cytosol | - | - | -
GLUDy_1: Glutamate dehydrogenase (NADP) | L-Glutamate + H2O + NADP+ <=> 2-Oxoglutarate + 2 H+ + NADPH + Ammonia | cytosol | - | - | -
PSTA: Phosphoserine aminotransferase | 3-Phosphohydroxypyruvate + L-Glutamate <=> 2-Oxoglutarate + O-Phospho-L-serine | cytosol | - | - | -
PSP_1: O-phospho-L-serine phosphohydrolase | H2O + O-Phospho-L-serine => Phosphate + L-Serine | cytosol | - | - | -
TRPS2_1: Tryptophan synthase | Indole + L-Serine <=> H2O + L-Tryptophan | cytosol | - | - | -
araphe3: Aromatic amino acid aminotransferase phenylalanine | Indolepyruvate + L-Phenylalanine <=> Phenylpyruvate + L-Tryptophan | cytosol | - | - | -
araphe1: Aromatic amino acid aminotransferase phenylalanine | 4-Methyl-2-oxopentanoate + L-Phenylalanine <=> L-Leucine + Phenylpyruvate | cytosol | - | - | -
aratry1: Aromatic amino acid aminotransferase tryptophan | 4-Methyl-2-oxopentanoate + L-Tryptophan <=> Indolepyruvate + L-Leucine | cytosol | - | - | -
aratry2: Aromatic amino acid aminotransferase tryptophan | (S)-3-Methyl-2-oxopentanoate + L-Tryptophan <=> L-Isoleucine + Indolepyruvate | cytosol | - | - | -
araphe2: Aromatic amino acid aminotransferase phenylalanine | (S)-3-Methyl-2-oxopentanoate + L-Phenylalanine <=> L-Isoleucine + Phenylpyruvate | cytosol | - | - | -
aratyr2: Aromatic amino acid aminotransferase tyrosine | (S)-3-Methyl-2-oxopentanoate + L-Tyrosine <=> 3-(4-Hydroxyphenyl)pyruvate + L-Isoleucine | cytosol | - | - | -
aratyr1: Aromatic amino acid aminotransferase tyrosine | 4-Methyl-2-oxopentanoate + L-Tyrosine <=> 3-(4-Hydroxyphenyl)pyruvate + L-Leucine | cytosol | - | - | -
aratyr3: Aromatic amino acid aminotransferase tyrosine | Phenylpyruvate + L-Tyrosine <=> 3-(4-Hydroxyphenyl)pyruvate + L-Phenylalanine | cytosol | - | - | -
aratyr4: Aromatic amino acid aminotransferase tyrosine | Indolepyruvate + L-Tyrosine <=> 3-(4-Hydroxyphenyl)pyruvate + L-Tryptophan | cytosol | - | - | -
PHEOR: L-phenylalanine oxidoreductase (decarboxylating) | O2 + L-Phenylalanine => CO2 + H2O + 2 Phenylacetamide | cytosol | - | - | -
AMID2_1: Amidase | H2O + 2 Phenylacetamide => H+ + Ammonia + Phenylacetic acid | cytosol | - | - | -
PACL: Phenylacetate---CoA ligase | ATP + CoA + Phenylacetic acid => AMP + Phenylacetyl-CoA + Diphosphate | cytosol | - | - | -
PHACA: Phenylacetate 2-hydroxylase | H2O + Phenylacetic acid => 2-Hydroxyphenylacetate + 2 H+ | cytosol | - | - | -
HPHACA: 2--hydroxyphenylacetate hydroxylase | 2-Hydroxyphenylacetate + H+ + NADH + O2 => H2O + Homogentisate + NAD+ | cytosol | - | - | -
GLUTRS_2: Glutamyl tRNA synthetase | ATP + L-Glutamate + TRNA (Glu) => AMP + L-Glutamyl-tRNA(Glu) + Diphosphate | cytosol | - | - | -
FGFT | N2-Formyl-N1-(5-phospho-D-ribosyl)glycinamide + 2 H+ + 5,6,7,8-Tetrahydrofolate => N1-(5-Phospho-D-ribosyl)glycinamide + H2O + 5,10-Methenyltetrahydrofolate | cytosol | - | - | -
MTAM_1 | 5-Formyltetrahydrofolate + H+ <=> H2O + 5,10-Methenyltetrahydrofolate | cytosol | - | - | -
FLDR: Flavodoxin reductase (NADPH) | Flavodoxin (oxidized) - obsolete + H+ + NADPH => Flavodoxin (reduced) - obsolete + NADP+ | cytosol | 1.19.1.1 | - | -
FRDx: Fumarate reductase NADH | Fumarate + H+ + NADH => NAD+ + Succinate | cytosol | - | - | -
GALM: Aldose 1 epimerase | D-Galactose <=> Alpha D galactose | cytosol | - | - | -
GALK2: Galactokinase | Alpha D galactose + ATP => ADP + Alpha-D-Galactose 1-phosphate + H+ | cytosol | - | - | -
H2CO3D2: Carboxylic acid dissociation | H+ + Bicarbonate <=> Carbonic acid | cytosol | - | - | -
HISTDa_1: Histidinol dehydrogenase | L-Histidinol + NAD+ => 2 H+ + L-Histidinal + NADH | cytosol | - | - | -
HISTDb_1: Histidinal dehydrogenase | H2O + L-Histidinal + NAD+ => H+ + L-Histidine + NADH | cytosol | - | - | -
HMBS_1: Hydroxymethylbilane synthase | H2O + 4 Porphobilinogen => 4 H+ + Hydroxymethylbilane + 4 Ammonia | cytosol | - | - | -
MALLAC: Malolactic enzyme | H+ + L-Malate => CO2 + L-Lactate | cytosol | - | - | -
MECDPDH3_syn: 2C-methyl-D-erythritol 2,4 cyclodiphosphate dehydratase (FRDX) | 2-C-methyl-D-erythritol 2,4-cyclodiphosphate + 2 Reduced ferredoxin + H+ => 2 Oxidized ferredoxin + 1-hydroxy-2-methyl-2-(E)-butenyl 4-diphosphate + H2O | cytosol | - | - | -
NADHPO: NADH peroxidase | Hydrogen peroxide + H+ + NADH => 2 H2O + NAD+ | cytosol | 1.11.1.1 | - | -
NOR_syn_1: Ferredoxin-Nitrite Reductase | 6 Reduced ferredoxin + 7 H+ + Nitrite => 6 Oxidized ferredoxin + 2 H2O + Ammonia | cytosol | - | - | -
NOX: NADH oxidase | H+ + NADH + O2 => Hydrogen peroxide + NAD+ | cytosol | 1.6.3.1, 1.6.3.3 | - | -
NPHSa: Naphthoate synthase a | H+ + O-Succinylbenzoyl-CoA => 1,4-Dihydroxy-2-naphthoyl-CoA + H2O | cytosol | - | - | -
NPHSb: Naphthoate synthase b | 1,4-Dihydroxy-2-naphthoyl-CoA + H2O => CoA + 1,4-Dihydroxy-2-naphthoate + H+ | cytosol | - | - | -
DHNAOT_1: 1 4 dihydroxy 2 naphthoate octaprenyltransferase | 1,4-Dihydroxy-2-naphthoate + NAD+ + All-trans-Octaprenyl diphosphate => 2-Demethylmenaquinone 8 + CO2 + NADH + Diphosphate | cytosol | - | - | -
ORNCD_1: Ornithine cyclodeaminase | L Ornithine => H+ + Ammonia + L-Proline | cytosol | - | - | -
PDX5PSa: Pyrodoxine-5-phosphate synthase a | NAD+ + O-Phospho-4-hydroxy-L-threonine => 2-Amino-3-oxo-4-phosphonooxybutyrate + H+ + NADH | cytosol | - | - | -
PDX5PSb: Pyrodoxine-5-phosphate synthase b | 2-Amino-3-oxo-4-phosphonooxybutyrate + H+ => 3-Amino-2-oxopropyl phosphate + CO2 | cytosol | - | - | -
PDX5PSc: Pyrodoxine-5-phosphate synthase c | 3-Amino-2-oxopropyl phosphate + 1-deoxy-D-xylulose 5-phosphate <=> 2 H2O + H+ + Pyridoxine 5'-phosphate + Phosphate | cytosol | - | - | -
PPTHpp: Phosphonate hydrogenase (periplasm) | H2O + Phosphonate => Hydrogen + Phosphate | periplasm | - | - | -
PREN: Prenyl transferase | Farnesyl diphosphate + 4 Isopentenyl diphosphate => All-trans-Heptaprenyl diphosphate + 4 Diphosphate | cytosol | - | - | -
SPODMpp: Superoxide dismutase | 2 H+ + 2 Superoxide anion => Hydrogen peroxide + O2 | periplasm | 1.15.1.1 | - | -
T6PGD: Trehalose-6-phosphate glycosidase | Phosphate + Alpha,alpha'-Trehalose 6-phosphate => Beta D Glucose 1 phosphate + D-Glucose 6-phosphate | cytosol | - | - | -
THRD_L_1: L-threonine deaminase | L-Threonine => 2-Oxobutanoate + H+ + Ammonia | cytosol | - | - | -
THZPSN2: Thiazole phosphate synthesis | S-Adenosyl-L-methionine + ATP + L-Cysteine + 1-deoxy-D-xylulose 5-phosphate + NADPH + L-Tyrosine => 4-Methyl-5-(2-phosphoethyl)-thiazole + L-Alanine + AMP + CO2 + 4-Cresol + 5'-Deoxyadenosine + 2 H2O + H+ + L-Methionine + NADP+ + Diphosphate | cytosol | - | - | -
TMDK2: Thymidine kinase GTPThymidine | GTP + Thymidine => DTMP + GDP + H+ | cytosol | - | - | -
TRPS3_1: Tryptophan synthase | C'-(3-Indolyl)-glycerol 3-phosphate => Glyceraldehyde 3-phosphate + Indole | cytosol | - | - | -
UREA_1: Urease | H2O + Urea => CO2 + 2 Ammonia | cytosol | - | - | -
ADSELR: Phosphoadenylyl selenate reductase  thioredoxin | 3'-Phosphoadenylylselenate + Reduced thioredoxin => 2 H+ + Adenosine 3',5'-bisphosphate + Selenite + Oxidized thioredoxin | cytosol | - | - | -
FTR: Ferredoxin thioredoxin reductase | 2 Reduced ferredoxin + 2 H+ + Oxidized thioredoxin => 2 Oxidized ferredoxin + Reduced thioredoxin | cytosol | 1.8.7.2 | - | -
ASR2: Arsenate reductase (thioredoxin) | Arsenate + Reduced thioredoxin + 2 H+ => Arsenite + H2O + Oxidized thioredoxin | cytosol | 1.20.4.1, 1.20.4.4 | - | -
ADSELR2: Phosphoadenylyl selenate reductase  glutaredoxin | 3'-Phosphoadenylylselenate + Glutaredoxin (reduced) => Glutaredoxin (oxidized) + 2 H+ + Adenosine 3',5'-bisphosphate + Selenite | cytosol | - | - | -
GRXR: Glutaredoxin reductase | Glutaredoxin (oxidized) + 2 Reduced glutathione => Glutaredoxin (reduced) + Oxidized glutathione | cytosol | 1.8.4.2 | - | -
CTPS1_2: CTP synthase (NH3) | ATP + Ammonia + UTP => ADP + CTP + H+ + Phosphate | cytosol | - | - | -
DCTPD2_1: DCTP deaminase | CTP + H2O => Ammonia + UTP | cytosol | - | - | -
DAGK_LLA: Diacylglycerol kinase Lactis specific | 0.01 1 2 diacylglycerol lactis specific + ATP => ADP + H+ + 0.01 Phosphatidic acid Lactis specific | cytosol | - | - | -
PAP_LLA: Phosphatidic acid phosphatase | H2O + 0.01 Phosphatidic acid Lactis specific => 0.01 1 2 diacylglycerol lactis specific + Phosphate | cytosol | - | - | -
GOR1: Glycine oxidoreductase (NADH) | Glyoxylate + 2 H+ + NADH + Ammonia => Glycine + H2O + NAD+ | cytosol | - | - | -
GOX: Glycine oxidase | Glycine + H2O + O2 => Glyoxylate + Hydrogen peroxide + H+ + Ammonia | cytosol | - | - | -